2702.516 (emmamglass/bacterialvaginosis_interactions): Phenylalanine metabolism
Organism: Gardnerella vaginalis
6 reactions and 11 genes.
The model file names no subsystems; reactions are grouped by the subsystem or pathway that their identifiers have in BiGG, VMH, KEGG or MetaCyc, so a group may be only a fragment of its pathway.
Gene identifiers with a prefix, such as tee:Tel_09965, appear to be sequence matches in KEGG and can belong to other species.

- Phenylpyruvate ⇌ enol-Phenylpyruvate in the cytosol. Phenylpyruvate keto-enol-isomerase (EC 5.3.2.1), encoded by tee:Tel_09965.
- 2-Phenylacetamide + H2O + H+ ⇌ PACT + NH3 in the cytosol. 2-phenylacetamide amidohydrolase (EC 3.5.1.4), encoded by lagg:B0E33_10030 or vei:Veis_0353.
- ATP + CoA + PACT → Phenylacetyl-CoA + PPi + AMP + 2 H+ in the cytosol. Phenylacetate-Coa Ligase (EC 6.2.1.30), encoded by dba:Dbac_1405 or dwd:DSCW_47150 or dalk:DSCA_28400 or dov:DSCO28_35770.
- Acetaldehyde + NAD + CoA ⇌ NADH + Acetyl-CoA + H+ in the cytosol. Acetaldehyde Dehydrogenase (Acetylating) (EC 1.2.1.10), encoded by gva:HMPREF0424_0254.
- L-Glutamate + Phenylpyruvate ⇌ 2-Oxoglutarate + L-Phenylalanine in the cytosol. Phenylalanine Transaminase (EC 2.6.1.1, 2.6.1.5, 2.6.1.57), encoded by gva:HMPREF0424_0235 or gva:HMPREF0424_1220.
- Hippurate + H2O ⇌ Glycine + Benzoate in the cytosol. N-Benzoylglycine amidohydrolase (EC 3.5.1.32), encoded by bstg:WT74_21855.